Nitrogen metabolism in Acinetobacter baumannii OIFC137
Subsystem of AGORA2 Acinetobacter baumannii OIFC137, a genome-scale metabolic model of Acinetobacter baumannii OIFC137, version 2.01. It holds 3 reactions and 2 genes.

1. nitrate reductase NADH, EC 1.7.1.1
   H+ + NADH + Nitrate => H2O + NAD+ + Nitrite  (cytosol)
   Genes: 903889.3.1116_34.peg

2. nitrate reductase NADPH, EC 1.7.1.3
   H+ + NADPH + Nitrate => H2O + NADP+ + Nitrite  (cytosol)
   Genes: 903889.3.1116_34.peg
   MetaNetX MNXR6576

3. Ureidoglycolate hydrolase, EC 3.5.3.19
   H2O + 2 H+ + (-)-Ureidoglycolate => CO2 + glyoxylate + 2 Ammonium  (cytosol)
   Genes: ACIN3137_RS17360
   MetaNetX MNXR84388